# Glycine, serine and threonine metabolism - Helicobacter pylori J99
KEGG pathway hpj00260
Organism: Helicobacter pylori J99 (Prokaryotes > Bacteria > Campylobacterota > Helicobacter)
The steps and any description are KEGG's general ones. This genome's genes are matched to them by orthology.
Class: Metabolism > Amino acid metabolism

Serine is derived from 3-phospho-D-glycerate, an intermediate of glycolysis, and glycine is derived from serine. Threonine is an essential amino acid, which animals cannot synthesize. In bacteria and plants, threonine is derived from aspartate.

Threonine biosynthesis, aspartate => homoserine => threonine (module M00018, complete in this genome)
1) L-Aspartate => 4-Phospho-L-aspartate. ATP + L-Aspartate <=> ADP + 4-Phospho-L-aspartate (R00480, EC 2.7.2.4). Catalysed by aspartate kinase: lysC (jhp_1150).
2) 4-Phospho-L-aspartate => L-Aspartate 4-semialdehyde. L-Aspartate 4-semialdehyde + Orthophosphate + NADP+ <=> 4-Phospho-L-aspartate + NADPH + H+ (R02291, EC 1.2.1.11). Catalysed by aspartate-semialdehyde dehydrogenase: asd (jhp_1114).
3) L-Aspartate 4-semialdehyde <=> L-Homoserine. L-Homoserine + NAD+ <=> L-Aspartate 4-semialdehyde + NADH + H+ (R01773, EC 1.1.1.3). Catalysed by homoserine dehydrogenase: hom (jhp_0761). Alternatively: L-Homoserine + NADP+ <=> L-Aspartate 4-semialdehyde + NADPH + H+ (R01775, EC 1.1.1.3). Catalysed by homoserine dehydrogenase: hom.
4) L-Homoserine => O-Phospho-L-homoserine. ATP + L-Homoserine <=> ADP + O-Phospho-L-homoserine (R01771, EC 2.7.1.39). Catalysed by homoserine kinase: thrB (jhp_0375).
5) O-Phospho-L-homoserine => L-Threonine. O-Phospho-L-homoserine + H2O <=> L-Threonine + Orthophosphate (R01466, EC 4.2.3.1). Catalysed by threonine synthase: thrC (jhp_0090).

Serine biosynthesis, glycerate-3P => serine (module M00020, partly present)
1) 3-Phospho-D-glycerate <=> 3-Phosphonooxypyruvate. 3-Phospho-D-glycerate + NAD+ <=> 3-Phosphonooxypyruvate + NADH + H+ (R01513, EC 1.1.1.95). Catalysed by D-3-phosphoglycerate dehydrogenase / 2-oxoglutarate reductase: serA (jhp_0984).
2) 3-Phosphonooxypyruvate <=> O-Phospho-L-serine. Reaction R04173. No gene is listed for this step.
3) O-Phospho-L-serine => L-Serine. O-Phospho-L-serine + H2O <=> L-Serine + Orthophosphate (R00582, EC 3.1.3.3). Catalysed by phosphoserine phosphatase: serB (jhp_0597).

Further reactions
- Glycine <=> L-Serine. 5,10-Methylenetetrahydrofolate + Glycine + H2O <=> Tetrahydrofolate + L-Serine (R00945, EC 2.1.2.1). Catalysed by glycine hydroxymethyltransferase: glyA (jhp_0171).
- L-Serine => Pyruvate. L-Serine <=> Pyruvate + Ammonia (R00220, EC 4.3.1.17). Catalysed by L-serine dehydratase: sdaB (jhp_0120).
- L-Allothreonine => L-2-Amino-3-oxobutanoic acid. L-Allothreonine + NADP+ <=> L-2-Amino-3-oxobutanoic acid + NADPH + H+ (R10851, EC 1.1.1.381). Catalysed by 3-hydroxy acid dehydrogenase / malonic semialdehyde reductase: jhp_1023.
- L-Serine => Phosphatidylserine. CDP-diacylglycerol + L-Serine <=> CMP + Phosphatidylserine (R01800, EC 2.7.8.8). Catalysed by CDP-diacylglycerol---serine O-phosphatidyltransferase: pssA (jhp_0354).
- L-Serine => L-Tryptophan. L-Serine + Indoleglycerol phosphate <=> L-Tryptophan + D-Glyceraldehyde 3-phosphate + H2O (R02722, EC 4.2.1.20). Catalysed by tryptophan synthase alpha chain: trpA (jhp_1198); tryptophan synthase beta chain: trpB (jhp_1199).
- 2-Phospho-D-glycerate <=> 3-Phospho-D-glycerate (R01518, EC 5.4.2.12). Catalysed by 2,3-bisphosphoglycerate-independent phosphoglycerate mutase: pgm (jhp_0908).

Compounds on the reference map, across all species
CO2; Ammonia; Pyruvate; Glycine; Glyoxylate; L-Aspartate; L-Serine; L-Tryptophan; L-Cysteine; Tetrahydrofolate; 2-Oxobutanoate; Choline; 5,10-Methylenetetrahydrofolate; Hydroxypyruvate; L-Threonine; 3-Phospho-D-glycerate; Sarcosine; D-Glycerate; L-Homoserine; Creatine; 5-Aminolevulinate; L-Aspartate 4-semialdehyde; Methylglyoxal; Betaine aldehyde; Guanidinoacetate; 2-Phospho-D-glycerate; Betaine; D-Serine; 1,3-Diaminopropane; O-Phospho-L-serine; N,N-Dimethylglycine; O-Phospho-L-homoserine; [Protein]-S8-aminomethyldihydrolipoyllysine; Aminoacetone; Lipoylprotein; L-Cystathionine; Phosphatidylserine; Dihydrolipoylprotein; 4-Phospho-L-aspartate; (R)-1-Aminopropan-2-ol; 3-Phosphonooxypyruvate; L-2,4-Diaminobutanoate; L-2-Amino-3-oxobutanoic acid; L-Allothreonine; Ectoine; N(gamma)-Acetyldiaminobutyrate; 5-Hydroxyectoine; N(alpha)-Acetyl-L-2,4-diaminobutyrate

Modules complete in this genome
- Threonine biosynthesis, aspartate => homoserine => threonine (M00018)

Related pathways
- Glycolysis / Gluconeogenesis; Citrate cycle (TCA cycle); Purine metabolism; Alanine, aspartate and glutamate metabolism; Cysteine and methionine metabolism; Valine, leucine and isoleucine biosynthesis; Lysine biosynthesis; Arginine and proline metabolism; Cyanoamino acid metabolism; D-Amino acid metabolism; Glycerophospholipid metabolism; Pyruvate metabolism; Glyoxylate and dicarboxylate metabolism; Propanoate metabolism; Methane metabolism; Porphyrin metabolism; Sulfur metabolism
